Path2Models BMID000000140569: Peptidoglycan biosynthesis
Organism: Synechococcus sp. (strain CC9605)
14 reactions and 20 genes.
The model assigns no subsystems; reactions are grouped by the KEGG pathway of their KEGG reaction, so a group may be only a fragment of its pathway. Arrows are two-way because the pipeline did not curate directions.

reaction | equation | compartment | EC | gene rule | PMID
UDP-N-acetylmuramoyl-L-alanyl-D-glutamyl-meso-2,6-diaminoheptanedioate:D-alanyl-D-alanine ligase(ADP-forming) | H(+) + UDP-N-acetylmuramoyl-L-alanyl-D-glutamyl-6-carboxy-L-lysyl-D-alanyl-D-alanine + ADP + phosphate <=> UDP-N-acetylmuramoyl-L-alanyl-D-gamma-glutamyl-meso-2,6-diaminoheptanedioate(4-) + ATP + D-alanyl-D-alanine | intracellular | 6.3.2.10, 6.3.2.15 | Syncc9605_1128 or MetaCyc_GJ7R_1163_MONOMER | -
D-alanine:D-alanine ligase (ADP-forming) | H(+) + D-alanyl-D-alanine + ADP + phosphate <=> 2 D-alanine zwitterion + ATP | intracellular | 6.3.2.4 | Syncc9605_0849 or MetaCyc_GJ7R_879_MONOMER | -
UDP-N-acetylmuramoyl-L-alanyl-D-glutamyl-L-lysine:alanyl-D-alanine ligase (ADP-forming) | H(+) + ADP + UDP-N-acetyl-alpha-D-muramoyl-L-alanyl-gamma-D-glutamyl-L-lysyl-D-alanyl-D-alanine + phosphate <=> ATP + D-alanyl-D-alanine + UDP-N-acetylmuramoyl-L-alanyl-D-gamma-glutamyl-L-lysine(3-) | intracellular | 6.3.2.10 | Syncc9605_1128 | -
UDP-N-acetylmuramoyl-L-alanyl-D-glutamate:(L)-meso-2,6-diaminoheptanedioate gamma-ligase (ADP-forming) | H(+) + UDP-N-acetylmuramoyl-L-alanyl-D-gamma-glutamyl-meso-2,6-diaminoheptanedioate(4-) + ADP + phosphate <=> ATP + meso-2,6-diaminopimelic acid dizwitterion + UDP-N-acetylmuramoyl-L-alanyl-D-glutamate(4-) | intracellular | 6.3.2.13 | Syncc9605_0790 or MetaCyc_GJ7R_818_MONOMER | -
UDP-N-acetylmuramoyl-L-alanine:D-glutamate ligase(ADP-forming) | H(+) + ADP + phosphate + UDP-N-acetylmuramoyl-L-alanyl-D-glutamate(4-) <=> UDP-N-acetylmuramoyl-L-alaninate(3-) + ATP + D-glutamate | intracellular | 6.3.2.9 | Syncc9605_2153 or MetaCyc_GJ7R_2203_MONOMER | -
UDP-N-acetylmuramate:L-alanine ligase (ADP-forming) | H(+) + UDP-N-acetylmuramoyl-L-alaninate(3-) + ADP + phosphate <=> ATP + L-alanine zwitterion + UDP-N-acetyl-alpha-D-muramate | intracellular | 6.3.2.8 | Syncc9605_0029 or MetaCyc_GJ7R_29_MONOMER | -
UDP-N-acetylmuramate:NADP+ oxidoreductase | H(+) + NADH(2-) + UDP-N-acetyl-3-O-(1-carboxylatovinyl)-alpha-D-glucosamine <=> UDP-N-acetyl-alpha-D-muramate + NAD(+) | intracellular | 1.1.1.158 | Syncc9605_0028 | -
UDP-N-acetylmuramate:NADP+ oxidoreductase | H(+) + UDP-N-acetyl-3-O-(1-carboxylatovinyl)-alpha-D-glucosamine + NADPH <=> NADP(+) + UDP-N-acetyl-alpha-D-muramate | intracellular | 1.1.1.158 | Syncc9605_0028 or MetaCyc_GJ7R_28_MONOMER | -
undecaprenyl-diphosphate phosphohydrolase | H2O + Undecaprenyl diphosphate <=> H(+) + ditrans,octacis-undecaprenyl phosphate + phosphate | intracellular | 3.6.1.27 | Syncc9605_2332 or MetaCyc_GJ7R_2389_MONOMER | -
UDPMurAc(oyl-L-Ala-D-gamma-Glu-L-Lys-D-Ala-D-Ala):undecaprenyl-phosphate phospho-N-acetylmuramoyl-pentapeptide-transferase | undecaprenyldiphosphonato-N-acetylmuramoyl-L-alanyl-D-gamma-glutamyl-L-lysyl-D-alanyl-D-alanine + UMP(2-) <=> UDP-N-acetyl-alpha-D-muramoyl-L-alanyl-gamma-D-glutamyl-L-lysyl-D-alanyl-D-alanine + ditrans,octacis-undecaprenyl phosphate | intracellular | 2.7.8.13 | Syncc9605_2682 | -
UDP-N-acetylmuramoyl-L-alanyl-gamma-D-glutamyl-meso-2,6-diaminopimeloyl-D-alanyl-D-alanine:undecaprenyl-phosphate phospho-N-acetylmuramoyl-pentapeptide-transferase | UDP-N-acetylmuramoyl-L-alanyl-D-glutamyl-6-carboxy-L-lysyl-D-alanyl-D-alanine + ditrans,octacis-undecaprenyl phosphate <=> N-acetylmuramoyl-L-alanyl-D-glutamyl-meso-2,6-diaminopimelyl-D-alanyl-D-alanine-diphosphoundecaprenol + UMP(2-) | intracellular | 2.7.8.13 | Syncc9605_2682 or MetaCyc_GJ7R_2743_MONOMER | -
UDP-N-acetyl-D-glucosamine:undecaprenyl-diphospho-N-acetylmuramoyl-L-alanyl-gamma-D-glutamyl-meso-2,6-diaminopimeloyl-D-alanyl-D-alanine 4-beta-N-acetylglucosaminlytransferase | H(+) + N-acetylmuramoyl-L-alanyl-D-glutamyl-meso-2,6-diaminopimelyl-D-alanyl-D-alanine-diphosphoundecaprenyl-N-acetylglucosamine + UDP <=> N-acetylmuramoyl-L-alanyl-D-glutamyl-meso-2,6-diaminopimelyl-D-alanyl-D-alanine-diphosphoundecaprenol + UDP-N-acetyl-alpha-D-glucosamine(2-) | intracellular | 2.4.1.227 | Syncc9605_2463 or MetaCyc_GJ7R_2522_MONOMER | -
Phosphoenolpyruvate:UDP-N-acetyl-D-glucosamine 1-carboxyvinyl-transferase | UDP-N-acetyl-alpha-D-glucosamine(2-) + phosphoenolpyruvate <=> UDP-N-acetyl-3-O-(1-carboxylatovinyl)-alpha-D-glucosamine + phosphate | intracellular | 2.5.1.7 | Syncc9605_0866 or MetaCyc_GJ7R_898_MONOMER | -
UDP-N-acetyl-D-glucosamine:N-acetyl-alpha-D-muramyl(oyl-L-Ala-gamma-D-Glu-L-Lys-D-Ala-D-Ala)-diphosphoundecaprenol 4-beta-N-acetylglucosaminlytransferase | H(+) + undecaprenyldiphosphonato-N-acetyl-(N-acetylglucosaminyl)muramoyl-L-alanyl-gamma-D-glutamyl-L-lysyl-D-alanyl-D-alanine + UDP <=> undecaprenyldiphosphonato-N-acetylmuramoyl-L-alanyl-D-gamma-glutamyl-L-lysyl-D-alanyl-D-alanine + UDP-N-acetyl-alpha-D-glucosamine(2-) | intracellular | 2.4.1.227 | Syncc9605_2463 or MetaCyc_GJ7R_2522_MONOMER | -

Genes: Syncc9605_1128, MetaCyc_GJ7R_1163_MONOMER, Syncc9605_0790, MetaCyc_GJ7R_818_MONOMER, Syncc9605_0029, MetaCyc_GJ7R_29_MONOMER, Syncc9605_2153, MetaCyc_GJ7R_2203_MONOMER, Syncc9605_0849, MetaCyc_GJ7R_879_MONOMER, Syncc9605_0866, MetaCyc_GJ7R_898_MONOMER, Syncc9605_0028, MetaCyc_GJ7R_28_MONOMER, Syncc9605_2332, MetaCyc_GJ7R_2389_MONOMER, Syncc9605_2463, MetaCyc_GJ7R_2522_MONOMER, Syncc9605_2682, MetaCyc_GJ7R_2743_MONOMER